Fructose and mannose metabolism in Alloprevotella tannerae ATCC 51259
Subsystem of 626522.11 (emmamglass/ProbioticsAndWomensHealth), a genome-scale metabolic model of Alloprevotella tannerae ATCC 51259. It holds 12 reactions and 19 genes.
The model file names no subsystems; reactions are grouped by the subsystem or pathway that their identifiers have in BiGG, VMH, KEGG or MetaCyc, so a group may be only a fragment of its pathway.
Gene identifiers with a prefix, such as pet:PEIBARAKI_6548, appear to be sequence matches in KEGG and can belong to other species.

- D-Mannose1-phosphate + GTP → GDP-mannose + PPi in the cytosol. Mannose-1-Phosphate Guanylyltransferase (EC 2.7.7.13), encoded by pet:PEIBARAKI_6548 or alq:C7Y71_008775 or ful:C4N20_04100 or bdq:CIK05_07045 or pru:PRU_1376.
- GDP-mannose → GDP-4-dehydro-D-rhamnose + H2O in the cytosol. GDP-D-mannose 4,6-dehydratase (EC 4.2.1.47), encoded by bdo:EL88_06245 or hty:BN2458_PEG0800.
- NADPH + H+ + GDP-4-dehydro-D-rhamnose ⇌ GDP-L-fucose + NADP in the cytosol. GDP-L-fucose synthase (EC 1.1.1.271), encoded by bun:Bun01g_22940.
- D-Allose 6-phosphate ⇌ Allulose 6-phosphate in the cytosol. D-Allose-6-Phosphate Aldose-Ketose-Isomerase (EC 5.3.1.-), encoded by pcay:FRD00_24375 or poc:NCTC13071_01635.
- D-Mannose1-phosphate ⇌ D-mannose-6-phosphate in the cytosol. D-Mannose 6-phosphate 1,6-phosphomutase (EC 5.4.2.8), encoded by bvu:BVU_0046.
- D-mannose-6-phosphate ⇌ 6-O-phosphonato-beta-D-fructofuranose in the cytosol. D-mannose-6-phosphate aldose-ketose-isomerase (EC 5.3.1.8), encoded by bdq:CIK05_07045 or bfr:BF1656.
- D-Fructose + ATP ⇌ 6-O-phosphonato-beta-D-fructofuranose + ADP + H+ in the cytosol. ATP:D-fructose 6-phosphotransferase (EC 2.7.1.1, 2.7.1.4), encoded by bme:BMEI1779 or aok:A3BBH6_15910.
- PPi + 6-O-phosphonato-beta-D-fructofuranose ⇌ Phosphate + H+ + 1,6-di-O-phosphonato-beta-D-fructofuranose in the cytosol. Diphosphate:Beta-D-Fructose-6-Phosphate 1-Phosphotransferase (EC 2.7.1.90), encoded by alq:C7Y71_011235.
- Levan + H2O ⇌ D-Fructose in the cytosol. beta-D-Fructan fructohydrolase (EC 3.2.1.80), encoded by pfus:ADJ77_05765.
- D-fructose-1-phosphate ⇌ D-Glyceraldehyde + Glycerone-phosphate in the cytosol. D-Fructose 1-phosphate D-glyceraldehyde-3-phosphate-lyase (EC 4.1.2.13), encoded by peo:AS203_01630.
- L-Fucose + ATP ⇌ L-Fucose 1-phosphate + ADP + H+ in the cytosol. ATP:6-deoxy-L-galactose 1-phosphotransferase (EC 2.7.1.52), encoded by sus:Acid_0569.
- NAD + L-Fucose ⇌ L-Fucono-1,5-lactone + NADH + H+ in the cytosol. L-fucose:NAD+ 1-oxidoreductase (EC 1.1.1.122), encoded by sof:NCTC11214_00914.